ModelinRefCondition_asn_L_c (bgoli/cbmpy-dev): Glycolysis / Gluconeogenesis
Organism: an organism or community that the file does not name
22 reactions.
The model file names no subsystems; reactions are grouped by the subsystem or pathway that their identifiers have in BiGG, VMH, KEGG or MetaCyc, so a group may be only a fragment of its pathway.

1. Glucokinase
   ATP + D-Glucose => ADP + H+ + D-Glucose 6-phosphate  (cytosol)

2. enolase, EC 4.2.1.11
   D-Glycerate 2-phosphate <=> H2O + Phosphoenolpyruvate  (cytosol)

3. pyruvate kinase, EC 2.7.1.40
   ADP + H+ + Phosphoenolpyruvate => ATP + Pyruvate  (cytosol)

4. pyruvate dehydrogenase, EC 1.2.1, 1.2.1.51, 1.2.4.1
   NAD+ + CoA + Pyruvate => NADH + CO2 + Acetyl-CoA  (cytosol)

5. phosphoenolpyruvate synthase, EC 2.7.9.2
   ATP + H2O + Pyruvate => 2 H+ + Phosphate + AMP + Phosphoenolpyruvate  (cytosol)

6. Pyruvate-ferredoxin oxidoreductase, EC 1.2.7.1, 1.2.7.11
   CoA + Pyruvate + 2 Oxidized ferredoxin => H+ + CO2 + Acetyl-CoA + 2 Reduced ferredoxin  (cytosol)

7. phosphoglycerate mutase, EC 5.4.2.1, 5.4.2.11, 5.4.2.12
   D-Glycerate 2-phosphate <=> 3-Phospho-D-glycerate  (cytosol)

8. phosphoglycerate kinase, EC 2.7.2.3
   ATP + 3-Phospho-D-glycerate <=> ADP + 3-Phospho-D-glyceroyl phosphate  (cytosol)

9. glyceraldehyde-3-phosphate dehydrogenase (NAD(P)+) (phosphorylating), EC 1.2.1.13, 1.2.1.59
   H+ + NADPH + 3-Phospho-D-glyceroyl phosphate => NADP+ + Phosphate + Glyceraldehyde 3-phosphate  (cytosol)

10. triose-phosphate isomerase, EC 5.3.1.1
   Dihydroxyacetone phosphate <=> Glyceraldehyde 3-phosphate  (cytosol)

11. fructose-bisphosphate aldolase, EC 4.1.2.13
   D-Fructose 1,6-bisphosphate <=> Glyceraldehyde 3-phosphate + Dihydroxyacetone phosphate  (cytosol)

12. Diphosphoglyceromutase, EC 5.4.2.4
   3-Phospho-D-glyceroyl phosphate <=> H+ + 2,3-Disphospho-D-glycerate  (cytosol)

13. hexokinase (D-glucose_ATP), EC 2.7.1.1, 2.7.1.2
   ATP + D-Glucose => ADP + D-Glucose 6-phosphate + H+  (cytosol)

14. Glucose-6-phosphate isomerase, EC 5.3.1.9
   D-Glucose 6-phosphate <=> D-Fructose 6-phosphate  (cytosol)

15. Phosphofructokinase, EC 2.7.1.11
   ATP + D-Fructose 6-phosphate => ADP + H+ + D-Fructose 1,6-bisphosphate  (cytosol)

16. fructose-bisphosphatase, EC 3.1.3.11
   H2O + D-Fructose 1,6-bisphosphate => Phosphate + D-Fructose 6-phosphate  (cytosol)

17. alcohol dehydrogenase (ethanol, NADP), EC 1.1.1.1, 1.1.1.184, 1.1.1.2
   NADP+ + Ethanol <=> H+ + NADPH + Acetaldehyde  (cytosol)

18. glycogen phosphorylase
   Phosphate + Glycogen => D-Glucose 1-phosphate  (cytosol)

19. glucose-1-phosphate adenylyltransferase, EC 2.7.7.27
   ATP + H+ + D-Glucose 1-phosphate => Diphosphate + ADPglucose  (cytosol)

20. glycogen synthase (ADPGlc), EC 2.4.1.21
   ADPglucose => ADP + H+ + Glycogen  (cytosol)

21. 1,4-alpha-glucan branching enzyme (glycogen -> bglycogen), EC 2.4.1.18
   Glycogen => branching glycogen  (cytosol)

22. glycogen phosphorylase, EC 2.4.1.1
   Phosphate + branching glycogen => D-Glucose 1-phosphate  (cytosol)